UTP and CTP de novo biosynthesis in an organism or community that the file does not name
Subsystem of output_orthofinder_from_sf301 (PaulineGHG/aucomana), a genome-scale metabolic model of an organism or community that the file does not name. It holds 3 reactions and 3 genes.

1. uridylate kinase
   ATP + UMP -> ADP + UDP  (cytosol)
   Genes: ECIAI1_0169

2. nucleoside diphosphate kinase
   UDP + ATP -> UTP + ADP  (cytosol)
   Genes: ECIAI1_2570

3. CTP synthetase
   ATP + L-glutamine + UTP + H2O -> 2 H+ + ADP + phosphate + CTP + L-glutamate  (cytosol)
   Genes: ECIAI1_2888